A KEGG organism pathway
Organism: Peribacillus sp. JNUCC41 (Prokaryotes > Bacteria > Bacilli > Peribacillus)
Genes are placed on KEGG's reference pathway by orthology. The organism may not use every step.
Only part of this genome's gene assignments is listed here.

[Genes]
  ligD (JNUCC41_23725): bifunctional non-homologous end joining protein LigD [K01971; EC 6.5.1.1]
  JNUCC41_23720: Ku protein [K10979]

Name of this pathway: Non-homologous end-joining - Peribacillus sp. JNUCC41
KEGG pathway perj03450
Class: Genetic Information Processing > Replication and repair
